# De Novo Triacylglycerol Biosynthesis TG(18:1(9Z)/20:3(5Z,8Z,11Z)/20:3(8Z,11Z,14Z)) (SMP0090547, PW091567)

Organism: Rattus norvegicus
Category: Metabolic

## Summary
A triglyceride (TG, triacylglycerol, TAG, or triacylglyceride) is an ester derived from glycerol and three fatty acids. Triglycerides are the main constituents of body fat in humans and other animals, as well as vegetable fat. They are also present in the blood to enable the bidirectional transference of adipose fat and blood glucose from the liver, and are a major component of human skin oils (Wikipedia). De novo biosynthesis of triglycerides is also known as the phosphatidic acid pathway, and it is mainly associated with the liver and adipose tissue. All membrane-localized enzymes are coloured dark green in the image. First, dihydroxyacetone phosphate (or glycerone phosphate) from glycolysis is used by the cytosolic enzyme glycerol-3-phosphate dehydrogenase [NAD(+)] to synthesize sn-glycerol 3-phosphate. Second, the mitochondrial outer membrane enzyme glycerol-3-phosphate acyltransferase esterifies an acyl-group to the sn-1 position of sn-glycerol 3-phosphate to form 1-acyl-sn-glycerol 3-phosphate (lysophosphatidic acid or LPA). The next three steps are localized to the endoplasmic reticulum membrane. The enzyme 1-acyl-sn-glycerol-3-phosphate acyltransferase converts LPA into phosphatidic acid (1,2-diacyl-sn-glycerol 3-phosphate) by esterifying an acyl-group to the sn-2 position of the glycerol backbone. Next, magnesium-dependent phosphatidate phosphatase catalyzes the conversion of phosphatidic acid into diacylglycerol. Last, the enzyme diacylglycerol O-acyltransferase synthesizes triacylglycerol from diacylglycerol and a fatty acyl-CoA.

## Proteins
Glycerol-3-phosphate dehydrogenase [NAD(+)] (Gpd1l, D3ZAP9); Glycerol-3-phosphate acyltransferase 2, mitochondrial (Gpat2, D3ZI76); 1-acylglycerol-3-phosphate O-acyltransferase 1; Lipin 2; Diacylglycerol O-acyltransferase 1 (Dgat1, Q9ERM3)

## Metabolites
Coenzyme A; DG(18:1(9Z)/20:3(5Z,8Z,11Z)/0:0); Dihomo-gamma-Linolenoyl-CoA; Dihydroxyacetone phosphate; Glycerol 3-phosphate; Hydrogen Ion; LPA(18:1(9Z)/0:0); Meadoyl-CoA; NAD; NADH; Oleoyl-CoA; PA(18:1(9Z)/20:3(5Z,8Z,11Z)); Phosphate; TG(18:1(9Z)/20:3(5Z,8Z,11Z)/20:3(8Z,11Z,14Z)); Water

## Reactions
1. NADH + Dihydroxyacetone phosphate + Hydrogen Ion => NAD + Glycerol 3-phosphate; enzyme: Glycerol-3-phosphate dehydrogenase [NAD(+)], cytoplasmic (Gpd1l)
2. Oleoyl-CoA + Glycerol 3-phosphate => Coenzyme A + LPA(18:1(9Z)/0:0); enzyme: Glycerol-3-phosphate acyltransferase 2, mitochondrial (Gpat2)
3. Transport: LPA(18:1(9Z)/0:0) [Mitochondrial Outer Membrane] => LPA(18:1(9Z)/0:0) [Endoplasmic Reticulum Membrane]
4. LPA(18:1(9Z)/0:0) + Meadoyl-CoA => Coenzyme A + PA(18:1(9Z)/20:3(5Z,8Z,11Z)); enzyme: 1-acylglycerol-3-phosphate O-acyltransferase 1
5. PA(18:1(9Z)/20:3(5Z,8Z,11Z)) + Water => DG(18:1(9Z)/20:3(5Z,8Z,11Z)/0:0) + Phosphate; enzyme: Lipin 2
6. DG(18:1(9Z)/20:3(5Z,8Z,11Z)/0:0) + Dihomo-gamma-Linolenoyl-CoA => Coenzyme A + TG(18:1(9Z)/20:3(5Z,8Z,11Z)/20:3(8Z,11Z,14Z)); enzyme: Diacylglycerol O-acyltransferase (Dgat1)

## Linked pathways
Glycolysis via Dihydroxyacetone phosphate